One subsystem of KBase model GCF_000218625.1, a genome-scale metabolic model of Flexistipes sinusarabici DSM 4947: 11 reactions and 8 genes.
The model file names no subsystems; reactions are grouped by the subsystem or pathway that their identifiers have in BiGG, VMH, KEGG or MetaCyc, so a group may be only a fragment of its pathway.

1. ATP:pantothenate 4'-phosphotransferase, EC 2.7.1.33
   ATP + PAN ⇌ ADP + H+ + 4-phosphopantothenate  (cytosol)
   Genes: FLEXSI_RS08475

2. (R)-4'-Phosphopantothenate:L-cysteine ligase, EC 6.3.2.5
   CTP + L-Cysteine + 4-phosphopantothenate → PPi + CMP + 2 H+ + (R)-4'-Phosphopantothenoyl-L-cysteine  (cytosol)
   Genes: FLEXSI_RS07935

3. N-[(R)-4'-Phosphopantothenoyl]-L-cysteine carboxy-lyase, EC 4.1.1.36
   H+ + (R)-4'-Phosphopantothenoyl-L-cysteine → CO2 + Phosphopantetheine  (cytosol)
   Genes: FLEXSI_RS07935

4. ATP:pantetheine-4'-phosphate adenylyltransferase, EC 2.7.7.3
   ATP + Phosphopantetheine ⇌ PPi + Dephospho-CoA  (cytosol)
   Genes: FLEXSI_RS00565

5. ATP:dephospho-CoA 3'-phosphotransferase, EC 2.7.1.24
   ATP + Dephospho-CoA → ADP + CoA + H+  (cytosol)
   Genes: FLEXSI_RS09980

6. (R)-4'-Phosphopantothenate:L-cysteine ligase, EC 6.3.2.5, 6.3.2.51
   ATP + L-Cysteine + 4-phosphopantothenate → PPi + AMP + 2 H+ + (R)-4'-Phosphopantothenoyl-L-cysteine  (cytosol)
   Genes: FLEXSI_RS07935

7. (R)-Pantoate:NADP+ 2-oxidoreductase, EC 1.1.1.169
   NADP + Pantoate ⇌ NADPH + H+ + 2-Dehydropantoate  (cytosol)
   Genes: FLEXSI_RS03630 or FLEXSI_RS12235

8. 5,10-Methylenetetrahydrofolate:3-methyl-2-oxobutanoate hydroxymethyltransferase, EC 2.1.2.11
   H2O + 3-Methyl-2-oxobutanoate + 5-10-Methylenetetrahydrofolate ⇌ Tetrahydrofolate + 2-Dehydropantoate  (cytosol)
   Genes: FLEXSI_RS05775

9. 2,3-Dihydroxy-3-methylbutanoate:NADP+ oxidoreductase (isomerizing), EC 1.1.1.86
   NADPH + H+ + ALCTT ⇌ NADP + 2,3-Dihydroxy-isovalerate  (cytosol)
   Genes: FLEXSI_RS03630

10. 2,3-Dihydroxy-3-methylbutanoate hydro-lyase, EC 4.2.1.9
   2,3-Dihydroxy-isovalerate → H2O + 3-Methyl-2-oxobutanoate  (cytosol)
   Genes: FLEXSI_RS03645

11. CoA:apo-[acyl-carrier-protein] pantetheinephosphotransferase, EC 2.7.8.-, 2.7.8.7
   CoA + apo-ACP → Adenosine 3-5-bisphosphate + ACP  (cytosol)

Genes: FLEXSI_RS07935, FLEXSI_RS03645, FLEXSI_RS09980, FLEXSI_RS00565, FLEXSI_RS08475, FLEXSI_RS03630, FLEXSI_RS12235, FLEXSI_RS05775

Subsystem: Pantothenate and CoA biosynthesis